Pathway: Fatty acid metabolism - Trichormus variabilis
KEGG pathway ava01212
Organism: Trichormus variabilis (Prokaryotes > Bacteria > Cyanobacteriota > Trichormus)
The steps and any description are KEGG's general ones. This genome's genes are matched to them by orthology.
Class: Pathway map

Fatty acid biosynthesis, elongation (module M00083, complete in this genome)
(1) Acetyl-[acyl-carrier protein] + Malonyl-[acyl-carrier protein] => Acetoacetyl-[acp]. Acetyl-[acyl-carrier protein] + Malonyl-[acyl-carrier protein] <=> Acetoacetyl-[acp] + CO2 + Acyl-carrier protein (R04355, EC 2.3.1.179). Catalysed by 3-oxoacyl-[acyl-carrier-protein] synthase II: Ava_1238, Ava_3646.
(2) Acetoacetyl-[acp] => (3R)-3-Hydroxybutanoyl-[acyl-carrier protein]. (3R)-3-Hydroxybutanoyl-[acyl-carrier protein] + NADP+ <=> Acetoacetyl-[acp] + NADPH + H+ (R04533, EC 1.1.1.100). Catalysed by 3-oxoacyl-[acyl-carrier protein] reductase: Ava_0311, Ava_3459, Ava_3764.
(3) (3R)-3-Hydroxybutanoyl-[acyl-carrier protein] => But-2-enoyl-[acyl-carrier protein]. (3R)-3-Hydroxybutanoyl-[acyl-carrier protein] <=> But-2-enoyl-[acyl-carrier protein] + H2O (R04428, EC 4.2.1.59). Catalysed by 3-hydroxyacyl-[acyl-carrier-protein] dehydratase: Ava_0096.
(4) But-2-enoyl-[acyl-carrier protein] => Butyryl-[acp]. Butyryl-[acp] + NAD+ <=> But-2-enoyl-[acyl-carrier protein] + NADH + H+ (R04429, EC 1.3.1.9). Catalysed by enoyl-[acyl-carrier protein] reductase I: Ava_3284. Alternatively: Butyryl-[acp] + NADP+ <=> But-2-enoyl-[acyl-carrier protein] + NADPH + H+ (R04430, EC 1.3.1.10). Catalysed by enoyl-[acyl-carrier protein] reductase I: Ava_3284.
(5) Butyryl-[acp] + Malonyl-[acyl-carrier protein] => 3-Oxohexanoyl-[acp]. Butyryl-[acp] + Malonyl-[acyl-carrier protein] <=> 3-Oxohexanoyl-[acp] + CO2 + Acyl-carrier protein (R04952, EC 2.3.1.179). Catalysed by 3-oxoacyl-[acyl-carrier-protein] synthase II: Ava_1238, Ava_3646.
(6) 3-Oxohexanoyl-[acp] => (3R)-3-Hydroxyhexanoyl-[acyl-carrier protein]. (3R)-3-Hydroxyhexanoyl-[acyl-carrier protein] + NADP+ <=> 3-Oxohexanoyl-[acp] + NADPH + H+ (R04953, EC 1.1.1.100). Catalysed by 3-oxoacyl-[acyl-carrier protein] reductase: Ava_0311, Ava_3459, Ava_3764.
(7) (3R)-3-Hydroxyhexanoyl-[acyl-carrier protein] => trans-Hex-2-enoyl-[acp]. (3R)-3-Hydroxyhexanoyl-[acyl-carrier protein] <=> trans-Hex-2-enoyl-[acp] + H2O (R04954, EC 4.2.1.59). Catalysed by 3-hydroxyacyl-[acyl-carrier-protein] dehydratase: Ava_0096.
(8) trans-Hex-2-enoyl-[acp] => Hexanoyl-[acp]. Hexanoyl-[acp] + NAD+ <=> trans-Hex-2-enoyl-[acp] + NADH + H+ (R04955, EC 1.3.1.9). Catalysed by enoyl-[acyl-carrier protein] reductase I: Ava_3284. Alternatively: Hexanoyl-[acp] + NADP+ <=> trans-Hex-2-enoyl-[acp] + NADPH + H+ (R04956, EC 1.3.1.10). Catalysed by enoyl-[acyl-carrier protein] reductase I: Ava_3284.
(9) Hexanoyl-[acp] + Malonyl-[acyl-carrier protein] => 3-Oxooctanoyl-[acp]. Hexanoyl-[acp] + Malonyl-[acyl-carrier protein] <=> 3-Oxooctanoyl-[acp] + CO2 + Acyl-carrier protein (R04957, EC 2.3.1.179). Catalysed by 3-oxoacyl-[acyl-carrier-protein] synthase II: Ava_1238, Ava_3646.
(10) 3-Oxooctanoyl-[acp] => (3R)-3-Hydroxyoctanoyl-[acyl-carrier protein]. (3R)-3-Hydroxyoctanoyl-[acyl-carrier protein] + NADP+ <=> 3-Oxooctanoyl-[acp] + NADPH + H+ (R04536, EC 1.1.1.100). Catalysed by 3-oxoacyl-[acyl-carrier protein] reductase: Ava_0311, Ava_3459, Ava_3764.
(11) (3R)-3-Hydroxyoctanoyl-[acyl-carrier protein] => trans-Oct-2-enoyl-[acp]. (3R)-3-Hydroxyoctanoyl-[acyl-carrier protein] <=> trans-Oct-2-enoyl-[acp] + H2O (R04537, EC 4.2.1.59). Catalysed by 3-hydroxyacyl-[acyl-carrier-protein] dehydratase: Ava_0096.
(12) trans-Oct-2-enoyl-[acp] => Octanoyl-[acp]. Octanoyl-[acp] + NAD+ <=> trans-Oct-2-enoyl-[acp] + NADH + H+ (R04958, EC 1.3.1.9). Catalysed by enoyl-[acyl-carrier protein] reductase I: Ava_3284. Alternatively: Octanoyl-[acp] + NADP+ <=> trans-Oct-2-enoyl-[acp] + NADPH + H+ (R04959, EC 1.3.1.10). Catalysed by enoyl-[acyl-carrier protein] reductase I: Ava_3284.
(13) Octanoyl-[acp] + Malonyl-[acyl-carrier protein] => 3-Oxodecanoyl-[acp]. Octanoyl-[acp] + Malonyl-[acyl-carrier protein] <=> 3-Oxodecanoyl-[acp] + CO2 + Acyl-carrier protein (R04960, EC 2.3.1.179). Catalysed by 3-oxoacyl-[acyl-carrier-protein] synthase II: Ava_1238, Ava_3646.
(14) 3-Oxodecanoyl-[acp] => (3R)-3-Hydroxydecanoyl-[acyl-carrier protein]. (3R)-3-Hydroxydecanoyl-[acyl-carrier protein] + NADP+ <=> 3-Oxodecanoyl-[acp] + NADPH (R04534, EC 1.1.1.100). Catalysed by 3-oxoacyl-[acyl-carrier protein] reductase: Ava_0311, Ava_3459, Ava_3764.
(15) (3R)-3-Hydroxydecanoyl-[acyl-carrier protein] => trans-Dec-2-enoyl-[acp]. (3R)-3-Hydroxydecanoyl-[acyl-carrier protein] <=> trans-Dec-2-enoyl-[acp] + H2O (R04535, EC 4.2.1.59). Catalysed by 3-hydroxyacyl-[acyl-carrier-protein] dehydratase: Ava_0096.
(16) trans-Dec-2-enoyl-[acp] => Decanoyl-[acp]. Decanoyl-[acp] + NAD+ <=> trans-Dec-2-enoyl-[acp] + NADH + H+ (R04961, EC 1.3.1.9). Catalysed by enoyl-[acyl-carrier protein] reductase I: Ava_3284. Alternatively: Decanoyl-[acp] + NADP+ <=> trans-Dec-2-enoyl-[acp] + NADPH + H+ (R04962, EC 1.3.1.10). Catalysed by enoyl-[acyl-carrier protein] reductase I: Ava_3284.
(17) Decanoyl-[acp] + Malonyl-[acyl-carrier protein] => 3-Oxododecanoyl-[acp]. Decanoyl-[acp] + Malonyl-[acyl-carrier protein] <=> 3-Oxododecanoyl-[acp] + CO2 + Acyl-carrier protein (R04963, EC 2.3.1.179). Catalysed by 3-oxoacyl-[acyl-carrier-protein] synthase II: Ava_1238, Ava_3646.
(18) 3-Oxododecanoyl-[acp] => (3R)-3-Hydroxydodecanoyl-[acyl-carrier protein]. (3R)-3-Hydroxydodecanoyl-[acyl-carrier protein] + NADP+ <=> 3-Oxododecanoyl-[acp] + NADPH + H+ (R04964, EC 1.1.1.100). Catalysed by 3-oxoacyl-[acyl-carrier protein] reductase: Ava_0311, Ava_3459, Ava_3764.
(19) (3R)-3-Hydroxydodecanoyl-[acyl-carrier protein] => trans-Dodec-2-enoyl-[acp]. (3R)-3-Hydroxydodecanoyl-[acyl-carrier protein] <=> trans-Dodec-2-enoyl-[acp] + H2O (R04965, EC 4.2.1.59). Catalysed by 3-hydroxyacyl-[acyl-carrier-protein] dehydratase: Ava_0096.
(20) trans-Dodec-2-enoyl-[acp] => Dodecanoyl-[acyl-carrier protein]. Dodecanoyl-[acyl-carrier protein] + NAD+ <=> trans-Dodec-2-enoyl-[acp] + NADH + H+ (R04724, EC 1.3.1.9). Catalysed by enoyl-[acyl-carrier protein] reductase I: Ava_3284. Alternatively: Dodecanoyl-[acyl-carrier protein] + NADP+ <=> trans-Dodec-2-enoyl-[acp] + NADPH + H+ (R04725, EC 1.3.1.10). Catalysed by enoyl-[acyl-carrier protein] reductase I: Ava_3284.
(21) Dodecanoyl-[acyl-carrier protein] + Malonyl-[acyl-carrier protein] => 3-Oxotetradecanoyl-[acp]. Dodecanoyl-[acyl-carrier protein] + Malonyl-[acyl-carrier protein] <=> 3-Oxotetradecanoyl-[acp] + CO2 + Acyl-carrier protein (R04726, EC 2.3.1.179). Catalysed by 3-oxoacyl-[acyl-carrier-protein] synthase II: Ava_1238, Ava_3646.
(22) 3-Oxotetradecanoyl-[acp] => (3R)-3-Hydroxytetradecanoyl-[acyl-carrier protein]. (3R)-3-Hydroxytetradecanoyl-[acyl-carrier protein] + NADP+ <=> 3-Oxotetradecanoyl-[acp] + NADPH + H+ (R04566, EC 1.1.1.100). Catalysed by 3-oxoacyl-[acyl-carrier protein] reductase: Ava_0311, Ava_3459, Ava_3764.
(23) (3R)-3-Hydroxytetradecanoyl-[acyl-carrier protein] => trans-Tetradec-2-enoyl-[acp]. (3R)-3-Hydroxytetradecanoyl-[acyl-carrier protein] <=> trans-Tetradec-2-enoyl-[acp] + H2O (R04568, EC 4.2.1.59). Catalysed by 3-hydroxyacyl-[acyl-carrier-protein] dehydratase: Ava_0096.
(24) trans-Tetradec-2-enoyl-[acp] => Tetradecanoyl-[acp]. Tetradecanoyl-[acp] + NAD+ <=> trans-Tetradec-2-enoyl-[acp] + NADH + H+ (R04966, EC 1.3.1.9). Catalysed by enoyl-[acyl-carrier protein] reductase I: Ava_3284. Alternatively: Tetradecanoyl-[acp] + NADP+ <=> trans-Tetradec-2-enoyl-[acp] + NADPH + H+ (R04967, EC 1.3.1.10). Catalysed by enoyl-[acyl-carrier protein] reductase I: Ava_3284.
(25) Tetradecanoyl-[acp] + Malonyl-[acyl-carrier protein] => 3-Oxohexadecanoyl-[acp]. Tetradecanoyl-[acp] + Malonyl-[acyl-carrier protein] <=> 3-Oxohexadecanoyl-[acp] + CO2 + Acyl-carrier protein (R04968, EC 2.3.1.179). Catalysed by 3-oxoacyl-[acyl-carrier-protein] synthase II: Ava_1238, Ava_3646.
(26) 3-Oxohexadecanoyl-[acp] => (3R)-3-Hydroxypalmitoyl-[acyl-carrier protein]. (3R)-3-Hydroxypalmitoyl-[acyl-carrier protein] + NADP+ <=> 3-Oxohexadecanoyl-[acp] + NADPH + H+ (R04543, EC 1.1.1.100). Catalysed by 3-oxoacyl-[acyl-carrier protein] reductase: Ava_0311, Ava_3459, Ava_3764.
(27) (3R)-3-Hydroxypalmitoyl-[acyl-carrier protein] => trans-Hexadec-2-enoyl-[acp]. (3R)-3-Hydroxypalmitoyl-[acyl-carrier protein] <=> trans-Hexadec-2-enoyl-[acp] + H2O (R04544, EC 4.2.1.59). Catalysed by 3-hydroxyacyl-[acyl-carrier-protein] dehydratase: Ava_0096.
(28) trans-Hexadec-2-enoyl-[acp] => Hexadecanoyl-[acp]. Hexadecanoyl-[acp] + NAD+ <=> trans-Hexadec-2-enoyl-[acp] + NADH + H+ (R04969, EC 1.3.1.9). Catalysed by enoyl-[acyl-carrier protein] reductase I: Ava_3284. Alternatively: Hexadecanoyl-[acp] + NADP+ <=> trans-Hexadec-2-enoyl-[acp] + NADPH + H+ (R04970, EC 1.3.1.10). Catalysed by enoyl-[acyl-carrier protein] reductase I: Ava_3284.

Fatty acid biosynthesis, initiation (module M00082, complete in this genome)
(1) Acetyl-CoA => Malonyl-CoA. ATP + Acetyl-CoA + HCO3- <=> ADP + Orthophosphate + Malonyl-CoA (R00742, EC 6.4.1.2). Catalysed by acetyl-CoA carboxylase, biotin carboxylase subunit: Ava_0516; acetyl-CoA carboxylase carboxyl transferase subunit alpha: Ava_2535; acetyl-CoA carboxylase carboxyl transferase subunit beta: Ava_0185; acetyl-CoA carboxylase biotin carboxyl carrier protein: Ava_2314.
(2) Malonyl-CoA => Malonyl-[acyl-carrier protein]. Malonyl-CoA + Acyl-carrier protein <=> CoA + Malonyl-[acyl-carrier protein] (R01626, EC 2.3.1.39). Catalysed by [acyl-carrier-protein] S-malonyltransferase: Ava_2730.
(3) From the substrate of step 1: Acetyl-CoA => Acetyl-[acyl-carrier protein]. Reaction R01624. No gene is listed for this step.
(4) Acetyl-[acyl-carrier protein] + Malonyl-[acyl-carrier protein] => Acetoacetyl-[acp]. Reaction R04355 (Ava_1238, Ava_3646), as in step 1 of module M00083.
- Alternative to steps 3-4: Acetyl-CoA + Malonyl-[acyl-carrier protein] => Acetoacetyl-[acp]. Acetyl-CoA + Malonyl-[acyl-carrier protein] <=> Acetoacetyl-[acp] + CoA + CO2 (R10707, EC 2.3.1.180). Catalysed by 3-oxoacyl-[acyl-carrier-protein] synthase III: Ava_2729.

Further reactions
- Hexadecanoic acid => Palmitoyl-CoA. ATP + Hexadecanoic acid + CoA <=> AMP + Palmitoyl-CoA + Diphosphate (R01280, EC 6.2.1.3). Catalysed by long-chain-fatty-acid---CoA ligase: Ava_3173, Ava_3987.
- Hexadecanoyl-[acp] => 3-Oxostearoyl-[acp]. Hexadecanoyl-[acp] + Malonyl-[acyl-carrier protein] <=> 3-Oxostearoyl-[acp] + Acyl-carrier protein + CO2 (R07762, EC 2.3.1.179). Catalysed by 3-oxoacyl-[acyl-carrier-protein] synthase II: Ava_1238, Ava_3646.
- 3-Oxostearoyl-[acp] => (3R)-3-Hydroxyoctadecanoyl-[acyl-carrier protein]. 3-Oxostearoyl-[acp] + NADPH + H+ <=> (3R)-3-Hydroxyoctadecanoyl-[acyl-carrier protein] + NADP+ (R07763, EC 1.1.1.100). Catalysed by 3-oxoacyl-[acyl-carrier protein] reductase: Ava_0311, Ava_3459, Ava_3764.
- (3R)-3-Hydroxyoctadecanoyl-[acyl-carrier protein] => (2E)-Octadecenoyl-[acp]. (3R)-3-Hydroxyoctadecanoyl-[acyl-carrier protein] <=> (2E)-Octadecenoyl-[acp] + H2O (R07764, EC 2.3.1.-, 4.2.1.-). Catalysed by 3-hydroxyacyl-[acyl-carrier-protein] dehydratase: Ava_0096.
- (2E)-Octadecenoyl-[acp] => Octadecanoyl-[acyl-carrier protein]. (2E)-Octadecenoyl-[acp] + NADH + H+ <=> Octadecanoyl-[acyl-carrier protein] + NAD+ (R07765, EC 1.3.1.9). Catalysed by enoyl-[acyl-carrier protein] reductase I: Ava_3284.

Modules complete in this genome
- beta-Oxidation, acyl-CoA synthesis (M00086)
- Fatty acid biosynthesis, initiation (M00082)
- Fatty acid biosynthesis, elongation (M00083)
